Organism: Rattus norvegicus
Category: Metabolic

Description
A triglyceride (TG, triacylglycerol, TAG, or triacylglyceride) is an ester derived from glycerol and three fatty acids. Triglycerides are the main constituents of body fat in humans and other animals, as well as vegetable fat. They are also present in the blood to enable the bidirectional transference of adipose fat and blood glucose from the liver, and are a major component of human skin oils (Wikipedia). De novo biosynthesis of triglycerides is also known as the phosphatidic acid pathway, and it is mainly associated with the liver and adipose tissue. All membrane-localized enzymes are coloured dark green in the image. First, dihydroxyacetone phosphate (or glycerone phosphate) from glycolysis is used by the cytosolic enzyme glycerol-3-phosphate dehydrogenase [NAD(+)] to synthesize sn-glycerol 3-phosphate. Second, the mitochondrial outer membrane enzyme glycerol-3-phosphate acyltransferase esterifies an acyl-group to the sn-1 position of sn-glycerol 3-phosphate to form 1-acyl-sn-glycerol 3-phosphate (lysophosphatidic acid or LPA). The next three steps are localized to the endoplasmic reticulum membrane. The enzyme 1-acyl-sn-glycerol-3-phosphate acyltransferase converts LPA into phosphatidic acid (1,2-diacyl-sn-glycerol 3-phosphate) by esterifying an acyl-group to the sn-2 position of the glycerol backbone. Next, magnesium-dependent phosphatidate phosphatase catalyzes the conversion of phosphatidic acid into diacylglycerol. Last, the enzyme diacylglycerol O-acyltransferase synthesizes triacylglycerol from diacylglycerol and a fatty acyl-CoA.

Proteins
Glycerol-3-phosphate dehydrogenase [NAD(+)] (Gpd1l, D3ZAP9); Glycerol-3-phosphate acyltransferase 2, mitochondrial (Gpat2, D3ZI76); 1-acylglycerol-3-phosphate O-acyltransferase 1; Lipin 2; Diacylglycerol O-acyltransferase 1 (Dgat1, Q9ERM3)

Metabolites
Adrenoyl-CoA; Coenzyme A; DG(18:1(11Z)/22:1(13Z)/0:0); Dihydroxyacetone phosphate; Erucoyl-CoA; Glycerol 3-phosphate; Hydrogen Ion; LPA(18:1(11Z)/0:0); NAD; NADH; PA(18:1(11Z)/22:1(13Z)); Phosphate; TG(18:1(11Z)/22:1(13Z)/22:4(7Z,10Z,13Z,16Z)); Water; cis-Vaccenoyl-CoA

Reactions and transport
1. NADH + Dihydroxyacetone phosphate + Hydrogen Ion => NAD + Glycerol 3-phosphate; catalysed by Glycerol-3-phosphate dehydrogenase [NAD(+)], cytoplasmic (Gpd1l)
2. Glycerol 3-phosphate + cis-Vaccenoyl-CoA => Coenzyme A + LPA(18:1(11Z)/0:0); catalysed by Glycerol-3-phosphate acyltransferase 2, mitochondrial (Gpat2)
3. Transport: LPA(18:1(11Z)/0:0) [Mitochondrial Outer Membrane] => LPA(18:1(11Z)/0:0) [Endoplasmic Reticulum Membrane]
4. LPA(18:1(11Z)/0:0) + Erucoyl-CoA => Coenzyme A + PA(18:1(11Z)/22:1(13Z)); catalysed by 1-acylglycerol-3-phosphate O-acyltransferase 1
5. Water + PA(18:1(11Z)/22:1(13Z)) => DG(18:1(11Z)/22:1(13Z)/0:0) + Phosphate; catalysed by Lipin 2
6. DG(18:1(11Z)/22:1(13Z)/0:0) + Adrenoyl-CoA => Coenzyme A + TG(18:1(11Z)/22:1(13Z)/22:4(7Z,10Z,13Z,16Z)); catalysed by Diacylglycerol O-acyltransferase (Dgat1)

Linked pathways
Glycolysis via Dihydroxyacetone phosphate

Pathway: De Novo Triacylglycerol Biosynthesis TG(18:1(11Z)/22:1(13Z)/22:4(7Z,10Z,13Z,16Z)) (SMP0090362, PW091382)